One subsystem of Lactobacillus brevis strain G101 (Tjmoutinho/Lactobacillus), a genome-scale metabolic model of Levilactobacillus brevis: 104 reactions and 113 genes (part 2 of 2).
The model file names no subsystems; reactions are grouped by the subsystem or pathway that their identifiers have in BiGG, VMH, KEGG or MetaCyc, so a group may be only a fragment of its pathway.

56. Thiamine transporter
   H+ [extracellular] + Thiamin [extracellular] <=> H+ [cytosol] + Thiamin [cytosol]
   Genes: 1580__SBML_DOTqSBML_DOT__peg_._2206 or 1580__SBML_DOTqSBML_DOT__peg_._426

57. L-lysine reversible transport via proton symport
   L-Lysine [extracellular] + H+ [extracellular] <=> L-Lysine [cytosol] + H+ [cytosol]
   Genes: 1580__SBML_DOTqSBML_DOT__peg_._1656

58. Glycine betaine transport via ABC system, EC 3.A.1.12.-
   H2O [cytosol] + ATP [cytosol] + BET [extracellular] => ADP [cytosol] + Phosphate [cytosol] + H+ [cytosol] + BET [cytosol]
   Genes: ((1580__SBML_DOTqSBML_DOT__peg_._2496 or 1580__SBML_DOTqSBML_DOT__peg_._256 or 1580__SBML_DOTqSBML_DOT__peg_._257 or 1580__SBML_DOTqSBML_DOT__peg_._2691 or 1580__SBML_DOTqSBML_DOT__peg_._2769 or 1580__SBML_DOTqSBML_DOT__peg_._2924) and (1580__SBML_DOTqSBML_DOT__peg_._2497 or 1580__SBML_DOTqSBML_DOT__peg_._256 or 1580__SBML_DOTqSBML_DOT__peg_._257 or 1580__SBML_DOTqSBML_DOT__peg_._2693 or 1580__SBML_DOTqSBML_DOT__peg_._2767) and (1580__SBML_DOTqSBML_DOT__peg_._2498 or 1580__SBML_DOTqSBML_DOT__peg_._255 or 1580__SBML_DOTqSBML_DOT__peg_._2694 or 1580__SBML_DOTqSBML_DOT__peg_._2766 or 1580__SBML_DOTqSBML_DOT__peg_._2927)) or (1580__SBML_DOTqSBML_DOT__peg_._2498 or 1580__SBML_DOTqSBML_DOT__peg_._255 or 1580__SBML_DOTqSBML_DOT__peg_._2694 or 1580__SBML_DOTqSBML_DOT__peg_._2766 or 1580__SBML_DOTqSBML_DOT__peg_._2927)

59. Gly-Try ABC transporters, EC 3.A.1.5.-
   H2O [cytosol] + ATP [cytosol] + Gly-Tyr [extracellular] => ADP [cytosol] + Phosphate [cytosol] + H+ [cytosol] + Gly-Tyr [cytosol]
   Genes: (1580__SBML_DOTqSBML_DOT__peg_._1725 or 1580__SBML_DOTqSBML_DOT__peg_._176) or (1580__SBML_DOTqSBML_DOT__peg_._1727 or 1580__SBML_DOTqSBML_DOT__peg_._174) or (1580__SBML_DOTqSBML_DOT__peg_._1726 or 1580__SBML_DOTqSBML_DOT__peg_._177) or (1580__SBML_DOTqSBML_DOT__peg_._1386 or 1580__SBML_DOTqSBML_DOT__peg_._172 or 1580__SBML_DOTqSBML_DOT__peg_._1729 or 1580__SBML_DOTqSBML_DOT__peg_._1730 or 1580__SBML_DOTqSBML_DOT__peg_._1904 or 1580__SBML_DOTqSBML_DOT__peg_._1916 or 1580__SBML_DOTqSBML_DOT__peg_._2 or 1580__SBML_DOTqSBML_DOT__peg_._20 or 1580__SBML_DOTqSBML_DOT__peg_._2139 or 1580__SBML_DOTqSBML_DOT__peg_._2318 or 1580__SBML_DOTqSBML_DOT__peg_._2321 or 1580__SBML_DOTqSBML_DOT__peg_._2333 or 1580__SBML_DOTqSBML_DOT__peg_._3 or 1580__SBML_DOTqSBML_DOT__peg_._4 or 1580__SBML_DOTqSBML_DOT__peg_._5 or 1580__SBML_DOTqSBML_DOT__peg_._51)

60. ATP phosphohydrolase (ferric-ion-transporting), EC 3.6.3.30, 7.2.2.e
   H2O [cytosol] + ATP [cytosol] + fe3 [extracellular] => ADP [cytosol] + Phosphate [cytosol] + H+ [cytosol] + fe3 [cytosol]

61. Proton sodium antiport
   H+ [cytosol] + Na+ [extracellular] <=> H+ [extracellular] + Na+ [cytosol]
   Genes: (1580__SBML_DOTqSBML_DOT__peg_._2559 or 1580__SBML_DOTqSBML_DOT__peg_._2591 or 1580__SBML_DOTqSBML_DOT__peg_._2632 or 1580__SBML_DOTqSBML_DOT__peg_._361 or 1580__SBML_DOTqSBML_DOT__peg_._445) or (1580__SBML_DOTqSBML_DOT__peg_._1109 or 1580__SBML_DOTqSBML_DOT__peg_._1723 or 1580__SBML_DOTqSBML_DOT__peg_._689) or (1580__SBML_DOTqSBML_DOT__peg_._1109 or 1580__SBML_DOTqSBML_DOT__peg_._1723 or 1580__SBML_DOTqSBML_DOT__peg_._689)

62. manganese transport in via proton symport, EC 2.A.55.-.-
   Mn2+ [extracellular] + H+ [extracellular] => Mn2+ [cytosol] + H+ [cytosol]
   Genes: 1580__SBML_DOTqSBML_DOT__peg_._223 or 1580__SBML_DOTqSBML_DOT__peg_._338 or 1580__SBML_DOTqSBML_DOT__peg_._432 or 1580__SBML_DOTqSBML_DOT__peg_._434

63. cobalt transport in/out via permease (no H+)
   Co2+ [cytosol] <=> Co2+ [extracellular]
   Genes: 1580__SBML_DOTqSBML_DOT__peg_._2571 or 1580__SBML_DOTqSBML_DOT__peg_._2609 or 1580__SBML_DOTqSBML_DOT__peg_._2647 or 1580__SBML_DOTqSBML_DOT__peg_._2648 or 1580__SBML_DOTqSBML_DOT__peg_._313

64. arsenobetaine transport in via ABC system
   H2O [cytosol] + ATP [cytosol] + ARSENOBETAINE [extracellular] => ADP [cytosol] + Phosphate [cytosol] + H+ [cytosol] + ARSENOBETAINE [cytosol]
   Genes: (1580__SBML_DOTqSBML_DOT__peg_._2496 or 1580__SBML_DOTqSBML_DOT__peg_._256 or 1580__SBML_DOTqSBML_DOT__peg_._257 or 1580__SBML_DOTqSBML_DOT__peg_._2691 or 1580__SBML_DOTqSBML_DOT__peg_._2769 or 1580__SBML_DOTqSBML_DOT__peg_._2924) and (1580__SBML_DOTqSBML_DOT__peg_._2497 or 1580__SBML_DOTqSBML_DOT__peg_._256 or 1580__SBML_DOTqSBML_DOT__peg_._257 or 1580__SBML_DOTqSBML_DOT__peg_._2693 or 1580__SBML_DOTqSBML_DOT__peg_._2767) and (1580__SBML_DOTqSBML_DOT__peg_._2498 or 1580__SBML_DOTqSBML_DOT__peg_._255 or 1580__SBML_DOTqSBML_DOT__peg_._2694 or 1580__SBML_DOTqSBML_DOT__peg_._2766 or 1580__SBML_DOTqSBML_DOT__peg_._2927)

65. L-methionine S-oxide transport via ABC system
   H2O [cytosol] + ATP [cytosol] + L-Methionine S-oxide [extracellular] => ADP [cytosol] + Phosphate [cytosol] + H+ [cytosol] + L-Methionine S-oxide [cytosol]
   Genes: 1580__SBML_DOTqSBML_DOT__peg_._1912 and 1580__SBML_DOTqSBML_DOT__peg_._1914

66. Mercury (Hg+2) ABC transporter
   H2O [cytosol] + ATP [cytosol] + Hg2+ [cytosol] => ADP [cytosol] + Phosphate [cytosol] + H+ [cytosol] + Hg2+ [extracellular]
   Genes: 1580__SBML_DOTqSBML_DOT__peg_._268 or 1580__SBML_DOTqSBML_DOT__peg_._272

67. oligopeptide-transporting ATPase, EC 3.6.3.23, 3.A.1.5.-
   H2O [cytosol] + ATP [cytosol] + Ala-Leu [extracellular] => ADP [cytosol] + Phosphate [cytosol] + H+ [cytosol] + Ala-Leu [cytosol]
   Genes: (1580__SBML_DOTqSBML_DOT__peg_._1725 or 1580__SBML_DOTqSBML_DOT__peg_._176) or (1580__SBML_DOTqSBML_DOT__peg_._1727 or 1580__SBML_DOTqSBML_DOT__peg_._174) or (1580__SBML_DOTqSBML_DOT__peg_._1726 or 1580__SBML_DOTqSBML_DOT__peg_._177) or (1580__SBML_DOTqSBML_DOT__peg_._1386 or 1580__SBML_DOTqSBML_DOT__peg_._172 or 1580__SBML_DOTqSBML_DOT__peg_._1729 or 1580__SBML_DOTqSBML_DOT__peg_._1730 or 1580__SBML_DOTqSBML_DOT__peg_._1904 or 1580__SBML_DOTqSBML_DOT__peg_._1916 or 1580__SBML_DOTqSBML_DOT__peg_._2 or 1580__SBML_DOTqSBML_DOT__peg_._20 or 1580__SBML_DOTqSBML_DOT__peg_._2139 or 1580__SBML_DOTqSBML_DOT__peg_._2318 or 1580__SBML_DOTqSBML_DOT__peg_._2321 or 1580__SBML_DOTqSBML_DOT__peg_._2333 or 1580__SBML_DOTqSBML_DOT__peg_._3 or 1580__SBML_DOTqSBML_DOT__peg_._4 or 1580__SBML_DOTqSBML_DOT__peg_._5 or 1580__SBML_DOTqSBML_DOT__peg_._51)

68. oligopeptide-transporting ATPase, EC 3.6.3.23
   H2O [cytosol] + ATP [cytosol] + gly-asp-L [extracellular] => ADP [cytosol] + Phosphate [cytosol] + H+ [cytosol] + gly-asp-L [cytosol]
   Genes: (1580__SBML_DOTqSBML_DOT__peg_._1725 or 1580__SBML_DOTqSBML_DOT__peg_._176) or (1580__SBML_DOTqSBML_DOT__peg_._1727 or 1580__SBML_DOTqSBML_DOT__peg_._174) or (1580__SBML_DOTqSBML_DOT__peg_._1726 or 1580__SBML_DOTqSBML_DOT__peg_._177) or (1580__SBML_DOTqSBML_DOT__peg_._1386 or 1580__SBML_DOTqSBML_DOT__peg_._172 or 1580__SBML_DOTqSBML_DOT__peg_._1729 or 1580__SBML_DOTqSBML_DOT__peg_._1730 or 1580__SBML_DOTqSBML_DOT__peg_._1904 or 1580__SBML_DOTqSBML_DOT__peg_._1916 or 1580__SBML_DOTqSBML_DOT__peg_._2 or 1580__SBML_DOTqSBML_DOT__peg_._20 or 1580__SBML_DOTqSBML_DOT__peg_._2139 or 1580__SBML_DOTqSBML_DOT__peg_._2318 or 1580__SBML_DOTqSBML_DOT__peg_._2321 or 1580__SBML_DOTqSBML_DOT__peg_._2333 or 1580__SBML_DOTqSBML_DOT__peg_._3 or 1580__SBML_DOTqSBML_DOT__peg_._4 or 1580__SBML_DOTqSBML_DOT__peg_._5 or 1580__SBML_DOTqSBML_DOT__peg_._51)

69. cytochrome oxidase bd (menaquinol-8: 2 protons)
   0.5 O2 [cytosol] + 2 H+ [cytosol] + Menaquinol 8 [cytosol] => H2O [cytosol] + 2 H+ [extracellular] + Menaquinone 8 [cytosol]
   Genes: 1580__SBML_DOTqSBML_DOT__peg_._1581 or 1580__SBML_DOTqSBML_DOT__peg_._1580

70. Hypoxanthine ion-coupled transport
   H+ [extracellular] + HYXN [extracellular] <=> H+ [cytosol] + HYXN [cytosol]
   Genes: 1580__SBML_DOTqSBML_DOT__peg_._2262

71. Crotono-betaine ABC transport
   H2O [cytosol] + ATP [cytosol] + crotonobetaine [extracellular] => ADP [cytosol] + Phosphate [cytosol] + H+ [cytosol] + crotonobetaine [cytosol]
   Genes: (1580__SBML_DOTqSBML_DOT__peg_._2496 or 1580__SBML_DOTqSBML_DOT__peg_._256 or 1580__SBML_DOTqSBML_DOT__peg_._257 or 1580__SBML_DOTqSBML_DOT__peg_._2691 or 1580__SBML_DOTqSBML_DOT__peg_._2769 or 1580__SBML_DOTqSBML_DOT__peg_._2924) and (1580__SBML_DOTqSBML_DOT__peg_._2497 or 1580__SBML_DOTqSBML_DOT__peg_._256 or 1580__SBML_DOTqSBML_DOT__peg_._257 or 1580__SBML_DOTqSBML_DOT__peg_._2693 or 1580__SBML_DOTqSBML_DOT__peg_._2767) and (1580__SBML_DOTqSBML_DOT__peg_._2498 or 1580__SBML_DOTqSBML_DOT__peg_._255 or 1580__SBML_DOTqSBML_DOT__peg_._2694 or 1580__SBML_DOTqSBML_DOT__peg_._2766 or 1580__SBML_DOTqSBML_DOT__peg_._2927)

72. Dipeptide transport via ABC system (gly-pro-L), EC 3.A.1.5.-
   H2O [cytosol] + ATP [cytosol] + gly-pro-L [extracellular] => ADP [cytosol] + Phosphate [cytosol] + H+ [cytosol] + gly-pro-L [cytosol]
   Genes: (1580__SBML_DOTqSBML_DOT__peg_._1725 or 1580__SBML_DOTqSBML_DOT__peg_._176) or (1580__SBML_DOTqSBML_DOT__peg_._1727 or 1580__SBML_DOTqSBML_DOT__peg_._174) or (1580__SBML_DOTqSBML_DOT__peg_._1726 or 1580__SBML_DOTqSBML_DOT__peg_._177) or (1580__SBML_DOTqSBML_DOT__peg_._1386 or 1580__SBML_DOTqSBML_DOT__peg_._172 or 1580__SBML_DOTqSBML_DOT__peg_._1729 or 1580__SBML_DOTqSBML_DOT__peg_._1730 or 1580__SBML_DOTqSBML_DOT__peg_._1904 or 1580__SBML_DOTqSBML_DOT__peg_._1916 or 1580__SBML_DOTqSBML_DOT__peg_._2 or 1580__SBML_DOTqSBML_DOT__peg_._20 or 1580__SBML_DOTqSBML_DOT__peg_._2139 or 1580__SBML_DOTqSBML_DOT__peg_._2318 or 1580__SBML_DOTqSBML_DOT__peg_._2321 or 1580__SBML_DOTqSBML_DOT__peg_._2333 or 1580__SBML_DOTqSBML_DOT__peg_._3 or 1580__SBML_DOTqSBML_DOT__peg_._4 or 1580__SBML_DOTqSBML_DOT__peg_._5 or 1580__SBML_DOTqSBML_DOT__peg_._51)

73. Gly-Leu ABC transporters, EC 3.A.1.5.-
   H2O [cytosol] + ATP [cytosol] + Gly-Leu [extracellular] => ADP [cytosol] + Phosphate [cytosol] + H+ [cytosol] + Gly-Leu [cytosol]
   Genes: (1580__SBML_DOTqSBML_DOT__peg_._1725 or 1580__SBML_DOTqSBML_DOT__peg_._176) or (1580__SBML_DOTqSBML_DOT__peg_._1727 or 1580__SBML_DOTqSBML_DOT__peg_._174) or (1580__SBML_DOTqSBML_DOT__peg_._1726 or 1580__SBML_DOTqSBML_DOT__peg_._177) or (1580__SBML_DOTqSBML_DOT__peg_._1386 or 1580__SBML_DOTqSBML_DOT__peg_._172 or 1580__SBML_DOTqSBML_DOT__peg_._1729 or 1580__SBML_DOTqSBML_DOT__peg_._1730 or 1580__SBML_DOTqSBML_DOT__peg_._1904 or 1580__SBML_DOTqSBML_DOT__peg_._1916 or 1580__SBML_DOTqSBML_DOT__peg_._2 or 1580__SBML_DOTqSBML_DOT__peg_._20 or 1580__SBML_DOTqSBML_DOT__peg_._2139 or 1580__SBML_DOTqSBML_DOT__peg_._2318 or 1580__SBML_DOTqSBML_DOT__peg_._2321 or 1580__SBML_DOTqSBML_DOT__peg_._2333 or 1580__SBML_DOTqSBML_DOT__peg_._3 or 1580__SBML_DOTqSBML_DOT__peg_._4 or 1580__SBML_DOTqSBML_DOT__peg_._5 or 1580__SBML_DOTqSBML_DOT__peg_._51)

74. O2 transport via diffusion
   O2 [extracellular] <=> O2 [cytosol]

75. Dipeptide transport via ABC system (gly-glu)
   H2O [cytosol] + ATP [cytosol] + gly-glu-L [extracellular] => ADP [cytosol] + Phosphate [cytosol] + H+ [cytosol] + gly-glu-L [cytosol]
   Genes: (1580__SBML_DOTqSBML_DOT__peg_._1725 or 1580__SBML_DOTqSBML_DOT__peg_._176) or (1580__SBML_DOTqSBML_DOT__peg_._1727 or 1580__SBML_DOTqSBML_DOT__peg_._174) or (1580__SBML_DOTqSBML_DOT__peg_._1726 or 1580__SBML_DOTqSBML_DOT__peg_._177) or (1580__SBML_DOTqSBML_DOT__peg_._1386 or 1580__SBML_DOTqSBML_DOT__peg_._172 or 1580__SBML_DOTqSBML_DOT__peg_._1729 or 1580__SBML_DOTqSBML_DOT__peg_._1730 or 1580__SBML_DOTqSBML_DOT__peg_._1904 or 1580__SBML_DOTqSBML_DOT__peg_._1916 or 1580__SBML_DOTqSBML_DOT__peg_._2 or 1580__SBML_DOTqSBML_DOT__peg_._20 or 1580__SBML_DOTqSBML_DOT__peg_._2139 or 1580__SBML_DOTqSBML_DOT__peg_._2318 or 1580__SBML_DOTqSBML_DOT__peg_._2321 or 1580__SBML_DOTqSBML_DOT__peg_._2333 or 1580__SBML_DOTqSBML_DOT__peg_._3 or 1580__SBML_DOTqSBML_DOT__peg_._4 or 1580__SBML_DOTqSBML_DOT__peg_._5 or 1580__SBML_DOTqSBML_DOT__peg_._51)

76. oligopeptide-transporting ATPase, EC 3.6.3.23, 3.A.1.5.-
   H2O [cytosol] + ATP [cytosol] + Ala-Gln [extracellular] => ADP [cytosol] + Phosphate [cytosol] + H+ [cytosol] + Ala-Gln [cytosol]
   Genes: (1580__SBML_DOTqSBML_DOT__peg_._1725 or 1580__SBML_DOTqSBML_DOT__peg_._176) or (1580__SBML_DOTqSBML_DOT__peg_._1727 or 1580__SBML_DOTqSBML_DOT__peg_._174) or (1580__SBML_DOTqSBML_DOT__peg_._1726 or 1580__SBML_DOTqSBML_DOT__peg_._177) or (1580__SBML_DOTqSBML_DOT__peg_._1386 or 1580__SBML_DOTqSBML_DOT__peg_._172 or 1580__SBML_DOTqSBML_DOT__peg_._1729 or 1580__SBML_DOTqSBML_DOT__peg_._1730 or 1580__SBML_DOTqSBML_DOT__peg_._1904 or 1580__SBML_DOTqSBML_DOT__peg_._1916 or 1580__SBML_DOTqSBML_DOT__peg_._2 or 1580__SBML_DOTqSBML_DOT__peg_._20 or 1580__SBML_DOTqSBML_DOT__peg_._2139 or 1580__SBML_DOTqSBML_DOT__peg_._2318 or 1580__SBML_DOTqSBML_DOT__peg_._2321 or 1580__SBML_DOTqSBML_DOT__peg_._2333 or 1580__SBML_DOTqSBML_DOT__peg_._3 or 1580__SBML_DOTqSBML_DOT__peg_._4 or 1580__SBML_DOTqSBML_DOT__peg_._5 or 1580__SBML_DOTqSBML_DOT__peg_._51)

77. Uracil permease, EC 2.A.40.-.-
   H+ [extracellular] + Uracil [extracellular] <=> H+ [cytosol] + Uracil [cytosol]
   Genes: (1580__SBML_DOTqSBML_DOT__peg_._2206 or 1580__SBML_DOTqSBML_DOT__peg_._426) or 1580__SBML_DOTqSBML_DOT__peg_._1672

78. ATP phosphohydrolase (polar-amino-acid-importing), EC 3.6.3.21, 7.4.2.1
   H2O [cytosol] + ATP [cytosol] + L-Glutamine [extracellular] => ADP [cytosol] + Phosphate [cytosol] + L-Glutamine [cytosol] + H+ [cytosol]
   Genes: 1580__SBML_DOTqSBML_DOT__peg_._1735 or 1580__SBML_DOTqSBML_DOT__peg_._678

79. Dipeptide transport via ABC system (met-ala), EC 3.A.1.5.-
   H2O [cytosol] + ATP [cytosol] + met-L-ala-L [extracellular] => ADP [cytosol] + Phosphate [cytosol] + H+ [cytosol] + met-L-ala-L [cytosol]
   Genes: (1580__SBML_DOTqSBML_DOT__peg_._1725 or 1580__SBML_DOTqSBML_DOT__peg_._176) or (1580__SBML_DOTqSBML_DOT__peg_._1727 or 1580__SBML_DOTqSBML_DOT__peg_._174) or (1580__SBML_DOTqSBML_DOT__peg_._1726 or 1580__SBML_DOTqSBML_DOT__peg_._177) or (1580__SBML_DOTqSBML_DOT__peg_._1386 or 1580__SBML_DOTqSBML_DOT__peg_._172 or 1580__SBML_DOTqSBML_DOT__peg_._1729 or 1580__SBML_DOTqSBML_DOT__peg_._1730 or 1580__SBML_DOTqSBML_DOT__peg_._1904 or 1580__SBML_DOTqSBML_DOT__peg_._1916 or 1580__SBML_DOTqSBML_DOT__peg_._2 or 1580__SBML_DOTqSBML_DOT__peg_._20 or 1580__SBML_DOTqSBML_DOT__peg_._2139 or 1580__SBML_DOTqSBML_DOT__peg_._2318 or 1580__SBML_DOTqSBML_DOT__peg_._2321 or 1580__SBML_DOTqSBML_DOT__peg_._2333 or 1580__SBML_DOTqSBML_DOT__peg_._3 or 1580__SBML_DOTqSBML_DOT__peg_._4 or 1580__SBML_DOTqSBML_DOT__peg_._5 or 1580__SBML_DOTqSBML_DOT__peg_._51)

80. Dipeptide transport via ABC system (gly-asn), EC 3.A.1.5.-
   H2O [cytosol] + ATP [cytosol] + gly-asn-L [extracellular] => ADP [cytosol] + Phosphate [cytosol] + H+ [cytosol] + gly-asn-L [cytosol]
   Genes: (1580__SBML_DOTqSBML_DOT__peg_._1725 or 1580__SBML_DOTqSBML_DOT__peg_._176) or (1580__SBML_DOTqSBML_DOT__peg_._1727 or 1580__SBML_DOTqSBML_DOT__peg_._174) or (1580__SBML_DOTqSBML_DOT__peg_._1726 or 1580__SBML_DOTqSBML_DOT__peg_._177) or (1580__SBML_DOTqSBML_DOT__peg_._1386 or 1580__SBML_DOTqSBML_DOT__peg_._172 or 1580__SBML_DOTqSBML_DOT__peg_._1729 or 1580__SBML_DOTqSBML_DOT__peg_._1730 or 1580__SBML_DOTqSBML_DOT__peg_._1904 or 1580__SBML_DOTqSBML_DOT__peg_._1916 or 1580__SBML_DOTqSBML_DOT__peg_._2 or 1580__SBML_DOTqSBML_DOT__peg_._20 or 1580__SBML_DOTqSBML_DOT__peg_._2139 or 1580__SBML_DOTqSBML_DOT__peg_._2318 or 1580__SBML_DOTqSBML_DOT__peg_._2321 or 1580__SBML_DOTqSBML_DOT__peg_._2333 or 1580__SBML_DOTqSBML_DOT__peg_._3 or 1580__SBML_DOTqSBML_DOT__peg_._4 or 1580__SBML_DOTqSBML_DOT__peg_._5 or 1580__SBML_DOTqSBML_DOT__peg_._51)

81. Potassium uptake, EC 1.A.1.-.-
   K+ [extracellular] <=> K+ [cytosol]
   Genes: 1580__SBML_DOTqSBML_DOT__peg_._873

82. Lactose transport via proton symport
   H+ [extracellular] + LACT [extracellular] <=> H+ [cytosol] + LACT [cytosol]
   Genes: 1580__SBML_DOTqSBML_DOT__peg_._1697

83. oligopeptide-transporting ATPase, EC 3.6.3.23, 3.A.1.5.-
   H2O [cytosol] + ATP [cytosol] + Ala-His [extracellular] => ADP [cytosol] + Phosphate [cytosol] + H+ [cytosol] + Ala-His [cytosol]
   Genes: (1580__SBML_DOTqSBML_DOT__peg_._1725 or 1580__SBML_DOTqSBML_DOT__peg_._176) or (1580__SBML_DOTqSBML_DOT__peg_._1727 or 1580__SBML_DOTqSBML_DOT__peg_._174) or (1580__SBML_DOTqSBML_DOT__peg_._1726 or 1580__SBML_DOTqSBML_DOT__peg_._177) or (1580__SBML_DOTqSBML_DOT__peg_._1386 or 1580__SBML_DOTqSBML_DOT__peg_._172 or 1580__SBML_DOTqSBML_DOT__peg_._1729 or 1580__SBML_DOTqSBML_DOT__peg_._1730 or 1580__SBML_DOTqSBML_DOT__peg_._1904 or 1580__SBML_DOTqSBML_DOT__peg_._1916 or 1580__SBML_DOTqSBML_DOT__peg_._2 or 1580__SBML_DOTqSBML_DOT__peg_._20 or 1580__SBML_DOTqSBML_DOT__peg_._2139 or 1580__SBML_DOTqSBML_DOT__peg_._2318 or 1580__SBML_DOTqSBML_DOT__peg_._2321 or 1580__SBML_DOTqSBML_DOT__peg_._2333 or 1580__SBML_DOTqSBML_DOT__peg_._3 or 1580__SBML_DOTqSBML_DOT__peg_._4 or 1580__SBML_DOTqSBML_DOT__peg_._5 or 1580__SBML_DOTqSBML_DOT__peg_._51)

84. thiamine transport via ABC system, EC 7.6.2.p
   H2O [cytosol] + ATP [cytosol] + Thiamin [extracellular] => ADP [cytosol] + Phosphate [cytosol] + H+ [cytosol] + Thiamin [cytosol]
   Genes: 1580__SBML_DOTqSBML_DOT__peg_._1790 and 1580__SBML_DOTqSBML_DOT__peg_._1791

85. CO2 transporter via diffusion
   CO2 [extracellular] <=> CO2 [cytosol]

86. folate transport via proton simport
   H+ [extracellular] + Folate [extracellular] => H+ [cytosol] + Folate [cytosol]

87. Pantothenate sodium symporter
   PAN [extracellular] + Na+ [extracellular] => PAN [cytosol] + Na+ [cytosol]

88. Octadecanoate transport via proton symport
   H+ [extracellular] + ocdca [extracellular] => H+ [cytosol] + ocdca [cytosol]

89. Hexadecanoate transport via proton symport
   H+ [extracellular] + Palmitate [extracellular] => H+ [cytosol] + Palmitate [cytosol]

90. nonpolar-amino-acid-transporting ATPase, EC 3.6.3.22
   H2O [cytosol] + ATP [cytosol] + L-Isoleucine [extracellular] => ADP [cytosol] + Phosphate [cytosol] + H+ [cytosol] + L-Isoleucine [cytosol]

91. nonpolar-amino-acid-transporting ATPase, EC 3.6.3.22
   H2O [cytosol] + ATP [cytosol] + L-Valine [extracellular] => ADP [cytosol] + Phosphate [cytosol] + H+ [cytosol] + L-Valine [cytosol]

92. putrescine transport via ABC system, EC 3.6.3.31
   H2O [cytosol] + ATP [cytosol] + Putrescine [extracellular] => ADP [cytosol] + Phosphate [cytosol] + H+ [cytosol] + Putrescine [cytosol]

93. chlorideion transport out via diffusion
   Cl- [extracellular] => Cl- [cytosol]

94. spermidine transport via ABC system, EC 3.6.3.31
   H2O [cytosol] + ATP [cytosol] + Spermidine [extracellular] => ADP [cytosol] + Phosphate [cytosol] + H+ [cytosol] + Spermidine [cytosol]

95. L-tryptophan transport in via proton symport, EC 2.A.3.1.-
   L-Tryptophan [extracellular] + H+ [extracellular] => L-Tryptophan [cytosol] + H+ [cytosol]

96. M-diaminopimelic acid ABC transport, EC 7.4.2.-
   H2O [cytosol] + ATP [cytosol] + meso-2,6-Diaminopimelate [extracellular] => ADP [cytosol] + Phosphate [cytosol] + H+ [cytosol] + meso-2,6-Diaminopimelate [cytosol]

97. ATP phosphohydrolase (polar-amino-acid-importing), EC 3.6.3.21, 3.A.1.3.-
   H2O [cytosol] + ATP [cytosol] + L-Arginine [extracellular] => ADP [cytosol] + Phosphate [cytosol] + L-Arginine [cytosol] + H+ [cytosol]

98. Heme transport via ABC system
   H2O [cytosol] + ATP [cytosol] + Heme [extracellular] => ADP [cytosol] + Phosphate [cytosol] + Heme [cytosol] + H+ [cytosol]

99. Menaquinone transport
   Menaquinone 7 [extracellular] => Menaquinone 7 [cytosol]

100. calcium transport in/out via proton antiporter, EC 2.A.19.-.-
   Ca2+ [extracellular] + H+ [cytosol] => Ca2+ [cytosol] + H+ [extracellular]

101. Copper transport via ABC system
   H2O [cytosol] + ATP [cytosol] + Cu2+ [extracellular] => ADP [cytosol] + Phosphate [cytosol] + Cu2+ [cytosol] + H+ [cytosol]
   Genes: 1580__SBML_DOTqSBML_DOT__peg_._268 or 1580__SBML_DOTqSBML_DOT__peg_._272

102. Copper-transporting ATPase, EC 3.6.3.-, 3.6.3.4, 3.A.3.-.-
   H2O [cytosol] + ATP [cytosol] + Cu2+ [cytosol] => ADP [cytosol] + Phosphate [cytosol] + Cu2+ [extracellular] + H+ [cytosol]
   Genes: 1580__SBML_DOTqSBML_DOT__peg_._268 or 1580__SBML_DOTqSBML_DOT__peg_._272

103. Mg2+-importing ATPase, EC 3.6.3.2, 7.2.2.m
   H2O [cytosol] + ATP [cytosol] + Mg [extracellular] => ADP [cytosol] + Phosphate [cytosol] + H+ [cytosol] + Mg [cytosol]

104. magnesium transport in/out via permease (no H+), EC 1.A.35.-.-
   Mg [cytosol] <=> Mg [extracellular]
   Genes: 1580__SBML_DOTqSBML_DOT__peg_._2571 or 1580__SBML_DOTqSBML_DOT__peg_._2609 or 1580__SBML_DOTqSBML_DOT__peg_._2647 or 1580__SBML_DOTqSBML_DOT__peg_._2648 or 1580__SBML_DOTqSBML_DOT__peg_._313

Subsystem: Transport